One subsystem of KBase model GCF_000007385.1, a genome-scale metabolic model of Xanthomonas oryzae pv. oryzae KACC 10331: 3 reactions and 3 genes.
The model file names no subsystems; reactions are grouped by the subsystem or pathway that their identifiers have in BiGG, VMH, KEGG or MetaCyc, so a group may be only a fragment of its pathway.

1. 6-Carboxyhexanoyl-CoA:L-alanine C-carboxyhexanoyltransferase (decarboxylating), EC 2.3.1.47
   L-Alanine + H+ + Pimeloyl-CoA => CoA + CO2 + 8-Amino-7-oxononanoate  (cytosol)
   Genes: XOO_RS02175

2. S-Adenosyl-L-methionine:8-amino-7-oxononanoate aminotransferase, EC 2.6.1.62
   S-Adenosyl-L-methionine + 8-Amino-7-oxononanoate <=> 7-8-Diaminononanoate + S-Adenosyl-4-methylthio-2-oxobutanoate  (cytosol)
   Genes: XOO_RS08775

3. 7,8-Diaminononanoate:carbon-dioxide cyclo-ligase, EC 6.3.3.3
   ATP + CO2 + 7-8-Diaminononanoate => ADP + Phosphate + 3 H+ + Dethiobiotin  (cytosol)
   Genes: XOO_RS03715

Genes: XOO_RS08775, XOO_RS03715, XOO_RS02175

Subsystem: Biotin metabolism